Organism: Saccharomyces cerevisiae S288C
Source: YMDB

Reactions of these enzymes among the pathway's metabolites:
1. PA(10:0/12:0) + Hydrogen Ion + Cytidine triphosphate => Pyrophosphate + CDP-DG(10:0/12:0); enzyme: Phosphatidate cytidylyltransferase (CDS1), Phosphatidate cytidylyltransferase, mitochondrial (TAM41)
2. CDP-DG(10:0/12:0) + Glycerol 3-phosphate => PGP(16:0/16:0) + Hydrogen Ion + Cytidine monophosphate; enzyme: CDP-diacylglycerol--glycerol-3-phosphate 3-phosphatidyltransferase (PGS1)
3. PGP(16:0/16:0) + water => phosphate + PG(16:0/16:0); enzyme: Phosphatidylglycerophosphatase GEP4, mitochondrial (GEP4)
4. PG(16:0/16:0) + CDP-DG(12:0/26:1(11Z)) => Cytidine monophosphate + Hydrogen Ion + CL(10:0/12:0/12:0/26:1(11Z)); enzyme: Cardiolipin synthase (CRD1)
5. CL(10:0/12:0/12:0/26:1(11Z)) => 1-MLCL(0:0/10:0/12:0/12:0); enzyme: Cld1p (N1P9W4)
6. 2-MLCL(10:0/12:0/12:0/0:0) => CL(10:0/12:0/12:0/26:1(11Z)); enzyme: Taz1p (N1NWI7)

Proteins:
Probable 1-acyl-sn-glycerol-3-phosphate acyltransferase (SLC1, YDL052C, P33333); Glycerol-3-phosphate O-acyltransferase 1 (GPT1, YBL011W, P32784); Glycerol-3-phosphate O-acyltransferase 2 (GPT2, YKR067W, P36148); Lysophospholipid acyltransferase (ALE1, YOR175C, Q08548); CDP-diacylglycerol--glycerol-3-phosphate 3-phosphatidyltransferase (PGS1, YCL004W, P25578); Phosphatidate cytidylyltransferase (CDS1, YBR029C, P38221); Cardiolipin synthase (CRD1, YDL142C, Q07560); Lipase 5 (TGL5, YOR081C, Q12043); Lipase 4 (TGL4, YKR089C, P36165); Phosphatidylglycerophosphatase GEP4, mitochondrial (GEP4, YHR100C, P38812); Taz1p (N1NWI7); Cld1p (N1P9W4); Mitochondrial distribution and morphology protein 35 (MDM35, YKL053C-A, O60200); Mitochondrial distribution and morphology protein 10 (MDM10, YAL010C, P18409); Maintenance of mitochondrial morphology protein 1 (MMM1, YLL006W, P41800); Mitochondrial distribution and morphology protein 34 (MDM34, YGL219C, P53083); Phosphatidate cytidylyltransferase, mitochondrial (TAM41, YGR046W, P53230); Protein UPS1, mitochondrial (UPS1, YLR193C, Q05776); Lysophosphatidic acid:oleoyl-CoA acyltransferase 1 (LOA1, YPR139C, Q06508); Mitochondrial distribution and morphology protein 12 (MDM12, YOL009C, Q92328)

Metabolites:
Coenzyme A; Glycerol 3-phosphate; Pyrophosphate; LPA(16:0/0:0); Cytidine triphosphate; Palmityl-CoA; Dihydroxyacetone phosphate; Cytidine monophosphate; NADPH; NADP; hexadec-2-enoyl-CoA; palmitoyl-CoA; hydron; water; phosphate; PA(16:0/16:1(9Z)); CL(10:0/12:0/12:0/26:1(11Z)); 1-MLCL(0:0/10:0/12:0/12:0); 2-MLCL(10:0/12:0/12:0/0:0); CDP-DG(10:0/12:0); CDP-DG(12:0/26:1(11Z)); PA(10:0/12:0); PGP(16:0/16:0); PG(16:0/16:0); Glycerone phosphate

Pathway: Cardiolipin Biosynthesis CL(10:0/12:0/12:0/26:1(11Z)) (PW003743)